Cardiolipin Biosynthesis CL(18:1(9Z)/16:0/16:0/16:0) (SMP0214054)

Organism: Homo sapiens
Category: Metabolite Pathway / Metabolic

Summary
Cardiolipin (CL) is an important component of the inner mitochondrial membrane where it constitutes about 20% of the total lipid composition. It is essential for the optimal function of numerous enzymes that are involved in mitochondrial energy metabolism (Wikipedia). Cardiolipin biosynthesis occurs mainly in the mitochondria, but there also exists an alternative synthesis route for CDP-diacylglycerol that takes place in the endoplasmic reticulum. This second route may supplement this pathway. All membrane-localized enzymes are coloured dark green in the image. First, dihydroxyacetone phosphate (or glycerone phosphate) from glycolysis is used by the cytosolic enzyme glycerol-3-phosphate dehydrogenase [NAD(+)] to synthesize sn-glycerol 3-phosphate. Second, the mitochondrial outer membrane enzyme glycerol-3-phosphate acyltransferase esterifies an acyl-group to the sn-1 position of sn-glycerol 3-phosphate to form 1-acyl-sn-glycerol 3-phosphate (lysophosphatidic acid or LPA). Third, the enzyme 1-acyl-sn-glycerol-3-phosphate acyltransferase converts LPA into phosphatidic acid (PA or 1,2-diacyl-sn-glycerol 3-phosphate) by esterifying an acyl-group to the sn-2 position of the glycerol backbone. PA is then transferred to the inner mitochondrial membrane to continue cardiolipin synthesis. Fourth, magnesium-dependent phosphatidate cytidylyltransferase catalyzes the conversion of PA into CDP-diacylglycerol. Fifth, CDP-diacylglycerol--glycerol-3-phosphate 3-phosphatidyltransferase synthesizes phosphatidylglycerophosphate (PGP). Sixth, phosphatidylglycerophosphatase and protein-tyrosine phosphatase dephosphorylates PGP to form phosphatidylglycerol (PG). Last, cardiolipin synthase catalyzes the synthesis of cardiolipin by transferring a phosphatidyl group from a second CDP-diacylglycerol to PG. It requires a divalent metal cation cofactor.

Reactions among these elements
1. Cytidine triphosphate + PA(18:1(9Z)/16:0) => Pyrophosphate + CDP-DG(18:1(9Z)/16:0); catalyst: Phosphatidate cytidylyltransferase 2 (CDS2)
2. Dihydroxyacetone phosphate + NADH => Glycerol 3-phosphate + NAD; catalyst: Glycerol-3-phosphate dehydrogenase [NAD(+)], cytoplasmic (GPD1)
3. CDP-DG(18:1(9Z)/16:0) + Glycerol 3-phosphate => PGP(18:1(9Z)/16:0) + Cytidine monophosphate; catalyst: CDP-diacylglycerol--glycerol-3-phosphate 3-phosphatidyltransferase, mitochondrial (PGS1)
4. Oleoyl-CoA + Glycerol 3-phosphate => Coenzyme A + LysoPA(18:1(9Z)/0:0); catalyst: Glycerol-3-phosphate acyltransferase (GPAM), glycerol-3-phosphate acyltransferase

Proteins
Glycerol-3-phosphate dehydrogenase [NAD(+)], cytoplasmic (GPD1, P21695); 1-Acyl-sn-glycerol-3-phosphate acyltransferase epsilon (AGPAT5, Q9NUQ2); Phosphatidate cytidylyltransferase 2 (CDS2, O95674); CDP-diacylglycerol--glycerol-3-phosphate 3-phosphatidyltransferase, mitochondrial (PGS1, Q32NB8); Phosphatidylglycerophosphatase and protein-tyrosine phosphatase 1 (PTPMT1, Q8WUK0); Cardiolipin synthase (CRLS1, Q9UJA2); Glycerol-3-phosphate acyltransferase

Genes in the diagram
GPAM

Metabolites
CDP-DG(16:0/16:0); CDP-DG(18:1(9Z)/16:0); Coenzyme A; Cytidine monophosphate; Cytidine triphosphate; Dihydroxyacetone phosphate; Glycerol 3-phosphate; Hydrogen Ion; LysoPA(18:1(9Z)/0:0); NAD; NADH; Oleoyl-CoA; PA(18:1(9Z)/16:0); PG(16:0/16:0); PGP(18:1(9Z)/16:0); Phosphate; Pyrophosphate; Water

References
PMID 16678169, PMID 21173190, PMID 22409430, PMID 16460752, PMID 24549054, PMID 7772607, PMID 14702039, PMID 17974005